YH_bin_26_pep (JianfengLiu1/Biohydrogen_GEMs_iMeta): Cysteine Metabolism
Organism: an organism or community that the file does not name
8 reactions and 10 genes.
The model file names no subsystems; reactions are grouped by the subsystem or pathway that their identifiers have in BiGG, VMH, KEGG or MetaCyc, so a group may be only a fragment of its pathway.

- 3-Sulfino-L-alanine + 2-Oxoglutarate + H+ <=> 3-Sulfinopyruvate + L-Glutamate in the cytosol. 3-sulfino-alanine transaminase (irreversible) (EC 2.6.1.1), no gene assigned. MetaNetX MNXR94980.
- Cys Gly + H2O => L-Cysteine + Glycine in the cytosol. Alanyl aminopeptidase (cys-gly) (EC 3.4.11.1, 3.4.11.2, 3.4.11.23, 3.4.13.-, 3.4.13.18), encoded by YH_bin_26_GM000410 or (YH_bin_26_GM000410 and YH_bin_26_GM002355). Rhea 28783, 28784; KEGG R00899; MetaNetX MNXR95828.
- L-Cysteine + H2O => Hydrogen sulfide + Ammonium + Pyruvate in the cytosol. Cysteine Desulfhydrase (EC 4.4.1.1, 4.4.1.28, 4.4.1.8), encoded by YH_bin_26_GM000268 or YH_bin_26_GM001744. Rhea 24931, 24932; KEGG R00782; MetaNetX MNXR96994.
- O-Acetyl-L-serine + Hydrogen sulfide => Acetate + L-Cysteine + H+ in the cytosol. Cysteine synthase (EC 2.5.1.47, 2.5.1.65), encoded by YH_bin_26_GM001258 or YH_bin_26_GM001340 or YH_bin_26_GM002019. Rhea 14829, 14830; KEGG R00897; MetaNetX MNXR97007.
- 2-Oxoglutarate + L-Cysteine => L-Glutamate + Mercaptopyruvate in the cytosol. Cysteine transaminase (EC 2.6.1.1, 2.6.1.3), encoded by YH_bin_26_GM000336. Rhea 17441, 17442; KEGG R00895, R00896; MetaNetX MNXR96990.
- 3-Sulfino-L-alanine + 2-Oxoglutarate + H+ => 3-Sulfinopyruvate + L-Glutamate in the cytosol. ASPA2, encoded by YH_bin_26_GM000336.
- H2O + Adenosine 3',5'-bisphosphate => AMP + Phosphate in the cytosol. 3',5'-bisphosphate nucleotidase (EC 3.1.3.7, 3.1.3.97), encoded by YH_bin_26_GM001547. Rhea 10040, 10041; KEGG R00188; MetaNetX MNXR96321.
- Acetyl-CoA + L-Serine <=> O-Acetyl-L-serine + Coenzyme A in the cytosol. Serine O-acetyltransferase (EC 2.3.1.30), encoded by YH_bin_26_GM002468. Rhea 24560, 24561; KEGG R00586; MetaNetX MNXR104275.